Nitrogen metabolism in an organism or community that the file does not name
Subsystem of iAPECO1_1312 (pascalaldo/bigg_models_data), a genome-scale metabolic model of an organism or community that the file does not name. It holds 11 reactions and 17 genes.
The model file names no subsystems; reactions are grouped by the subsystem or pathway that their identifiers have in BiGG, VMH, KEGG or MetaCyc, so a group may be only a fragment of its pathway.

- Allantoin + H2O => Allantoate + H+ in the cytosol. allantoinase (EC 3.5.2.5), encoded by APECO1_1503.
- ATP + CO2 + Ammonium <=> ADP + Carbamoyl phosphate + 2 H+ in the cytosol. Carbamate kinase (EC 2.7.2.2), encoded by APECO1_1494 or APECO1_1668 or APECO1_3652.
- H+ + NADH + 2 Nitric oxide => H2O + Nitrous oxide + NAD+ in the cytosol. NADH:flavorubredoxin oxidoreductase (EC 1.7.1.14), encoded by APECO1_3816 and APECO1_3815.
- Nitrate [periplasm] + Ubiquinol-8 [cytosol] => H2O [periplasm] + Nitrite [periplasm] + Ubiquinone-8 [cytosol]. Nitrate reductase (Ubiquinol-8), encoded by (APECO1_4356 and APECO1_4353) and APECO1_4357 and APECO1_4354 and APECO1_4355.
- 2 H+ [periplasm] + Nitrite [periplasm] + 3 Ubiquinol-8 [cytosol] => 2 H2O [periplasm] + Ammonium [periplasm] + 3 Ubiquinone-8 [cytosol]. nitrite Reductase (Ubiquinole-8, periplasm), encoded by APECO1_2385 and APECO1_2384 and APECO1_2383 and APECO1_2382.
- 2 H+ [periplasm] + 3 Menaquinol 8 [cytosol] + Nitrite [periplasm] => 2 H2O [periplasm] + 3 Menaquinone 8 [cytosol] + Ammonium [periplasm]. nitrite Reductase (Menaquinole-8, periplasm), encoded by APECO1_2385 and APECO1_2384 and APECO1_2383 and APECO1_2382.
- Menaquinol 8 [cytosol] + Nitrate [periplasm] => H2O [periplasm] + Menaquinone 8 [cytosol] + Nitrite [periplasm]. Nitrate reductase (Menaquinol-8) (periplasm) (EC 1.7.99.4), encoded by (APECO1_4356 and APECO1_4353) and APECO1_4357.
- NADH + 2 Nitric oxide + 2 O2 => H+ + NAD+ + 2 Nitrate in the cytosol. nitric oxide dioxygenase (EC 1.14.12.17), encoded by APECO1_3979.
- NADPH + 2 Nitric oxide + 2 O2 => H+ + NADP+ + 2 Nitrate in the cytosol. nitric oxide dioxygenase (EC 1.14.12.17), encoded by APECO1_3979.
- Oxalureate + Phosphate => Carbamoyl phosphate + Oxamate in the cytosol. oxamate transcarbamoylase (EC 2.1.3.5), no gene assigned.
- H2O + 2 H+ + (-)-Ureidoglycolate => CO2 + Glyoxylate + 2 Ammonium in the cytosol. Ureidoglycolate hydrolase (EC 3.5.1.116, 3.5.3.19), encoded by APECO1_1509.

Genes: APECO1_1503, APECO1_1494, APECO1_1668, APECO1_3652, APECO1_3816, APECO1_3815, APECO1_4356, APECO1_4353, APECO1_4357, APECO1_4354, APECO1_4355, APECO1_3979, APECO1_2385, APECO1_2384, APECO1_2383, APECO1_2382, APECO1_1509